Reactions with no subsystem in Limosilactobacillus reuteri
Subsystem of Lreu_IRT (Lactobacillus_reuteri_MM41A_GEM), a genome-scale metabolic model of Limosilactobacillus reuteri. It holds 108 reactions and 132 genes.

1. Aryl alcohol dehydrogenase
   H+ + Nicotinamide adenine dinucleotide - reduced + Phenylacetaldehyde ⇌ Nicotinamide adenine dinucleotide + Phenylethyl alcohol  (cytosol)
   Genes: LRIRT_RS07710 or LRIRT_RS08145

2. Acyl carrier protein synthase
   Apoprotein + Coenzyme A → Acyl carrier protein + H+ + Adenosine 3',5'-bisphosphate  (cytosol)
   Genes: ((LLMG_RS08960_missing and LRIRT_RS01300) or ((LRIRT_RS05970 and LRIRT_RS01300) or (lp_1672_missing and LRIRT_RS01300))) or (LRIRT_RS01300 or LRIRT_RS05260)

3. acylphosphatase
   Acetyl phosphate + H2O → Acetate + H+ + Phosphate  (cytosol)
   Genes: LRIRT_RS06285

4. Adenosylcobinamide-phosphate synthase
   adenosyl-cobyric acid + D-1-Aminopropan-2-ol O-phosphate + ATP → Adenosyl cobinamide phosphate + ADP + H+ + Phosphate  (cytosol)
   Genes: LRIRT_RS08850

5. Adenine Adenosylcobalamin 5-phosphate synthase
   Adenosine-GDP-cobinamide + adenine ribotide phosphate (7-(5-phospho-α-D-ribosyl)adenine) → Co-alpha-[alpha-(adenin-9-yl)]-Co-beta-adenosylcobamide 5-phosphate + GMP + H+  (cytosol)
   Genes: LRIRT_RS08735

6. Adenine Adenosylcobalamide phosphate phosphatase
   Co-alpha-[alpha-(adenin-9-yl)]-Co-beta-adenosylcobamide 5-phosphate + H2O → Pseudo Coenzyme B12 (Co-alpha-[alpha-(adenin-7-yl)]-Co-beta-adenosylcobamide) + Phosphate  (cytosol)
   Genes: LRIRT_RS08730

7. Acetyl diaminopimelate deacetylase
   H2O + H+ + N6 Acetyl LL 2 6 diaminoheptanedioate → LL-2,6-Diaminoheptanedioate + Acetate  (cytosol)
   Genes: LRIRT_RS03365

8. 2-methylpropanol dehydrogenase
   2-methylpropanal + H+ + Nicotinamide adenine dinucleotide - reduced ⇌ 2-methylpropanol + Nicotinamide adenine dinucleotide  (cytosol)
   Genes: LRIRT_RS08915

9. Arginine deiminase
   L-Arginine + H2O → L-Citrulline + H+ + Ammonia  (cytosol)
   Genes: LRIRT_RS02370

10. Cyclopropane fatty acid synthase n180
   S-Adenosyl-L-methionine + Cis Octadec 2 enoyl acyl carrier protein → S-Adenosyl-L-homocysteine + Cyclopropanoyl octadecanoyl acyl carrier protein + H+  (cytosol)
   Genes: LRIRT_RS00650 or lp_1696_missing

11. 1 Acyl glycerol 3 phosphate acyltransferase lactis specific specific
   0.03 Cis Hexadec 2 enoyl acyl carrier protein + 0.005 Cis Tetradec 2 enoyl acyl carrier protein + 0.01 1 Acyl sn glycerol 3 phosphate lactis specific + 0.13 Cyclopropanoyl octadecanoyl acyl carrier protein + 0.295 Hexadecanoyl acyl carrier protein + 0.01 Octadecanoyl acyl carrier protein + 0.44 Cis Octadec 2 enoyl acyl carrier protein + 0.09 Tetradecanoyl acyl carrier protein → Acyl carrier protein + 0.01 Phosphatidic acid Lactis specific  (cytosol)
   Genes: LRIRT_RS03700

12. CDP Diacylglycerol synthetase Lactis specific
   CTP + H+ + 0.01 Phosphatidic acid Lactis specific ⇌ 0.01 CDPdiacylglycerol lactis specific + Diphosphate  (cytosol)
   Genes: LRIRT_RS03755

13. Phosphatidylglycerol synthase lactis specific
   0.01 CDPdiacylglycerol lactis specific + Glycerol 3-phosphate ⇌ CMP + H+ + 0.01 Phosphatidylglycerophosphate lactis specific  (cytosol)
   Genes: LRIRT_RS02750

14. Phosphatidylglycerol phosphate phosphatase (LRE specific)
   H2O + Phosphatidylglycerophosphate lactis specific → Phospatidylglycerol Lactis specific + Phosphate  (cytosol)
   Genes: LRIRT_RS00890

15. Biomass equation LLA specific
   0.0064 capsular polysaccharide linkage unit LRE specific [default] + 0.00074 DNA composition lactis specific [cytosol] + 0.00015 Lipoteichoic acid n16 with 0 38 ala and 062 gal [cytosol] + 0.119 Peptidoglycan [cytosol] + 0.004201 Protein for biomass lactis specific v3 [cytosol] + 0.00329 RNA biosynthesis lactis [cytosol] + 39.4 ATP [cytosol] + 0.000138 Cardiolipin lactis specific [cytosol] + 0.0002 Coenzyme A [cytosol] + 9.6e-05 Diglucosyl 1 2 diacylglycerol [cytosol] + 39.4 H2O [cytosol] + 1.3e-05 1 lysyl phosphatidyl glycerol LRE specific [default] + 1.3e-05 Monoglucosyl 1 2 diacylglycerol [cytosol] + 0.002 Nicotinamide adenine dinucleotide [cytosol] + 6.1e-05 Phospatidylglycerol Lactis specific [cytosol] + 1e-05 5,6,7,8-Tetrahydrofolate [cytosol] + 1e-05 Thiamine diphosphate [cytosol] + 0.0002 Undecaprenyl diphosphate [cytosol] → 39.4 ADP [cytosol] + 39.4 H+ [cytosol] + 39.4 Phosphate [cytosol]

16. Biomass equation LLA specific
   0.0064 capsular polysaccharide linkage unit LRE specific [default] + 0.00074 DNA composition lactis specific [cytosol] + 0.00015 Lipoteichoic acid n16 with 0 38 ala and 062 gal [cytosol] + 0.119 Peptidoglycan [cytosol] + 0.004201 Protein for biomass lactis specific v3 [cytosol] + 0.00329 RNA biosynthesis lactis [cytosol] + 0.000138 Cardiolipin lactis specific [cytosol] + 0.0002 Coenzyme A [cytosol] + 9.6e-05 Diglucosyl 1 2 diacylglycerol [cytosol] + H2O [cytosol] + 1.3e-05 1 lysyl phosphatidyl glycerol LRE specific [default] + 1.3e-05 Monoglucosyl 1 2 diacylglycerol [cytosol] + 0.002 Nicotinamide adenine dinucleotide [cytosol] + 6.1e-05 Phospatidylglycerol Lactis specific [cytosol] + 1e-05 5,6,7,8-Tetrahydrofolate [cytosol] + 1e-05 Thiamine diphosphate [cytosol] + 0.0002 Undecaprenyl diphosphate [cytosol] → Closed in the default model.

17. Cardiolipin Synthase lactis specific
   0.02 Phospatidylglycerol Lactis specific ⇌ 0.01 Cardiolipin lactis specific + Glycerol  (cytosol)
   Genes: LRIRT_RS09205 or LRIRT_RS00250

18. Lipoteichoic acid synthase LPL specific
   0.01 Diglucosyl 1 2 diacylglycerol + 0.16 Phospatidylglycerol Lactis specific → 0.16 1 2 diacylglycerol lactis specific + 0.01 Lipoteichoic acid n16 Lactis specific  (cytosol)

19. 1 2 diacylglycerol 3 glucosyltransferase Lactis specific
   0.01 1 2 diacylglycerol lactis specific + 2 UDPglucose → 0.01 Diglucosyl 1 2 diacylglycerol + 2 H+ + 2 UDP  (cytosol)
   Genes: LLMG_RS12135_missing and LRIRT_RS06865

20. Diacylglycerol kinase Lactis specific
   0.01 1 2 diacylglycerol lactis specific + ATP → ADP + H+ + 0.01 Phosphatidic acid Lactis specific  (cytosol)
   Genes: LRIRT_RS03995

21. Phosphatidic acid phosphatase
   H2O + 0.01 Phosphatidic acid Lactis specific → 0.01 1 2 diacylglycerol lactis specific + Phosphate  (cytosol)

22. UDP glucosyltransferase monoacylglycerol
   0.01 1 2 diacylglycerol lactis specific + UDPglucose → H+ + 0.01 Monoglucosyl 1 2 diacylglycerol + UDP  (cytosol)
   Genes: LRIRT_RS03245

23. UDP glucosyltransferase diacylglycerol
   0.01 Monoglucosyl 1 2 diacylglycerol + UDPglucose → 0.01 Diglucosyl 1 2 diacylglycerol + H+ + UDP  (cytosol)
   Genes: LRIRT_RS03245

24. D Alanine lipoteichoic acid ligase
   0.01 Lipoteichoic acid n16 Lactis specific + 6 D-Alanine + 6 ATP → 0.01 Lipoteichoic acid n16 with 038 ala substitutions + 6 ADP + 6 Phosphate  (cytosol)
   Genes: (LLMG_RS06170_missing and LRIRT_RS01290 and LRIRT_RS01285 and LRIRT_RS01275) or ((LRIRT_RS01290 and LRIRT_RS01285 and lp_2017_missing and LRIRT_RS01275) or (LRIRT_RS01290 and LRIRT_RS01285 and lp_1406_missing and LRIRT_RS01275))

25. Galactose lipoteichoic acid ligase
   0.01 Lipoteichoic acid n16 with 038 ala substitutions + 9.8 UDPgalactose → 0.01 Lipoteichoic acid n16 with 0 38 ala and 062 gal + 9.8 H+ + 9.8 UDP  (cytosol)

26. Glycerol 3 phosphate acyltransferase Lactis specific
   0.03 Cis Hexadec 2 enoyl acyl carrier protein + 0.005 Cis Tetradec 2 enoyl acyl carrier protein + 0.13 Cyclopropanoyl octadecanoyl acyl carrier protein + Glycerol 3-phosphate + 0.295 Hexadecanoyl acyl carrier protein + 0.01 Octadecanoyl acyl carrier protein + 0.44 Cis Octadec 2 enoyl acyl carrier protein + 0.09 Tetradecanoyl acyl carrier protein → Acyl carrier protein + 0.01 1 Acyl sn glycerol 3 phosphate lactis specific  (cytosol)

27. CPS synthase complex LPL specific
   DTDP 6 deoxy L mannose [cytosol] + 5 H2O [cytosol] + 2 UDPglucose [cytosol] + 2 UDPgalactose [cytosol] ⇌ capsular polysaccharide linkage unit LRE specific [default] + DTDP [cytosol] + 6 H+ [cytosol] + 3 UDP [cytosol] + UMP [cytosol]
   Genes: (lp_1177_missing and lp_1178_missing and LRIRT_RS07085 and LRIRT_RS07115 and lp_1181_missing and lp_1182_missing and lp_1183_missing and lp_1184_missing and lp_1185_missing) or (lp_1197_missing and lp_1198_missing and LRIRT_RS05615 and lp_1201_missing and lp_1202_missing and lp_1203_missing and lp_1204_missing and lp_1205_missing and lp_1206_missing) or (lp_1215_missing and lp_1216_missing and lp_1220_missing and lp_1221_missing and lp_1222_missing and lp_1224_missing and lp_1225_missing and lp_1226_missing and lp_1227_missing) or (lp_2099_missing and lp_2100_missing and lp_2101_missing and lp_2102_missing and lp_2103_missing and lp_2104_missing and lp_2106_missing and lp_2107_missing and lp_2108_missing)

28. CPS synthase complex LPL specific
   2 DTDP 6 deoxy L mannose [cytosol] + 4 H2O [cytosol] + UDPglucose [cytosol] + UDPgalactose [cytosol] ⇌ capsular polysaccharide linkage unit LRE specific [default] + 2 DTDP [cytosol] + 5 H+ [cytosol] + UDP [cytosol] + UMP [cytosol]
   Genes: (lp_1177_missing and lp_1178_missing and LRIRT_RS07085 and LRIRT_RS07115 and lp_1181_missing and lp_1182_missing and lp_1183_missing and lp_1184_missing and lp_1185_missing) or (lp_1197_missing and lp_1198_missing and LRIRT_RS05615 and lp_1201_missing and lp_1202_missing and lp_1203_missing and lp_1204_missing and lp_1205_missing and lp_1206_missing) or (lp_1215_missing and lp_1216_missing and lp_1220_missing and lp_1221_missing and lp_1222_missing and lp_1224_missing and lp_1225_missing and lp_1226_missing and lp_1227_missing) or (lp_2099_missing and lp_2100_missing and lp_2101_missing and lp_2102_missing and lp_2103_missing and lp_2104_missing and lp_2106_missing and lp_2107_missing and lp_2108_missing)

29. cystathionine gamma/beta-lyase
   H2O + L-Homocysteine → 2-Oxobutanoate + Hydrogen sulfide + Ammonium  (cytosol)
   Genes: LRIRT_RS01540

30. DCMP deaminase
   DCMP + H2O → DUMP + Ammonia  (cytosol)
   Genes: LRIRT_RS03515

31. 1 4 dihydroxy 2 naphthoate octaprenyltransferase
   1,4-Dihydroxy-2-naphthoate + Nicotinamide adenine dinucleotide + All-trans-Octaprenyl diphosphate → 2-Demethylmenaquinone 8 + CO2 + Nicotinamide adenine dinucleotide - reduced + Diphosphate  (cytosol)
   Genes: LRIRT_RS05860

32. DNA synthesis LLA specific
   1.37 ATP + 0.32 DATP + 0.18 DCTP + 0.18 DGTP + 0.32 DTTP + 1.37 H2O → 0.01 DNA composition lactis specific + 1.37 ADP + 1.37 H+ + 1.37 Phosphate + Diphosphate  (cytosol)

33. dihydrouracil dehydrogenase (NADP)
   5,6-dihydrouracil + Nicotinamide adenine dinucleotide phosphate ⇌ H+ + Nicotinamide adenine dinucleotide phosphate - reduced + Uracil  (cytosol)
   Genes: LRIRT_RS06730 or LRIRT_RS06725

34. Fumarate reductase NADH
   Fumarate + H+ + Nicotinamide adenine dinucleotide - reduced ⇌ Nicotinamide adenine dinucleotide + Succinate  (cytosol)
   Genes: LRIRT_RS07910

35. Aldose 1 epimerase
   D-Galactose ⇌ Alpha D galactose  (cytosol)
   Genes: lp_1731_missing or LRIRT_RS07955 or lp_0826_missing

36. Galactokinase
   Alpha D galactose + ATP → ADP + Alpha-D-Galactose 1-phosphate + H+  (cytosol)
   Genes: LRIRT_RS09125

37. glutamyl tRNA Gln L glutamine amido ligase ADP forming
   ATP + L-Glutamine + L-Glutamyl-tRNA(Glu) + H2O ⇌ ADP + L-Glutaminyl-tRNA(Gln) + L-Glutamate + H+ + Phosphate  (cytosol)
   Genes: LRIRT_RS07435 and LRIRT_RS07430 and LRIRT_RS07440

38. Protein synthesis LLA for lactis v1
   0.086 L-Alanyl-tRNA(Ala) + 0.041 L-Arginyl-tRNA(Arg) + 0.059 L-Asparaginyl-tRNA(Asn) + 0.031 L-Aspartyl-tRNA(Asp) + 0.306 ATP + 0.034 L-Cysteinyl-tRNA(Cys) + 0.064 L-Glutaminyl-tRNA(Gln) + 0.036 L-Glutamyl-tRNA(Glu) + 0.092 Glycyl-tRNA(Gly) + 2 GTP + 2.306 H2O + 0.015 L-Histidyl-tRNA(His) + 0.061 L-Isoleucyl-tRNA(Ile) + 0.087 L-Leucyl-tRNA(Leu) + 0.072 L-Lysine-tRNA (Lys) + 0.025 L-Methionyl-tRNA (Met) + 0.038 L-Phenylalanyl-tRNA(Phe) + 0.035 L-Prolyl-tRNA(Pro) + 0.051 L-Seryl-tRNA(Ser) + 0.056 L-Threonyl-tRNA(Thr) + 0.017 L-Tryptophanyl-tRNA(Trp) + 0.027 L-Tyrosyl-tRNA(Tyr) + 0.072 L-Valyl-tRNA(Val) → 0.001 Protein for biomass Lactis specific v1 + 0.306 ADP + 2 GDP + 2.306 H+ + 2.306 Phosphate + 0.086 TRNA(Ala) + 0.041 TRNA(Arg) + 0.059 TRNA Asn C10H17O10PR2 + 0.031 TRNA(Asp) + 0.034 TRNA(Cys) + 0.064 TRNA(Gln) + 0.036 TRNA (Glu) + 0.092 TRNA(Gly) + 0.015 TRNA(His) + 0.061 TRNA(Ile) + 0.087 TRNA(Leu) + 0.072 TRNA(Lys) + 0.025 TRNA(Met) + 0.038 TRNA(Phe) + 0.035 TRNA(Pro) + 0.051 TRNA(Ser) + 0.056 TRNA(Thr) + 0.017 TRNA(Trp) + 0.027 TRNA(Tyr) + 0.072 TRNA(Val)  (cytosol) Closed in the default model.

39. Glutamyl tRNAgln synthetase
   ATP + L-Glutamate + TRNA(Gln) → AMP + Glutamine tRNA charged with glutamate + H+ + Diphosphate  (cytosol)
   Genes: LRIRT_RS06180

40. Glutaminyl tRNA synthetase
   ATP + Glutamine tRNA charged with glutamate + Ammonium → AMP + L-Glutaminyl-tRNA(Gln) + H+ + Diphosphate  (cytosol)
   Genes: LRIRT_RS07430 and LRIRT_RS07435 and LLMG_RS00930_missing

41. Protein synthesis LLA for lactis v3
   0.087 L-Alanyl-tRNA(Ala) + 0.042 L-Arginyl-tRNA(Arg) + 0.047 L-Asparaginyl-tRNA(Asn) + 0.047 L-Aspartyl-tRNA(Asp) + 0.306 ATP + 0.049 L-Cysteinyl-tRNA(Cys) + 0.055 L-Glutaminyl-tRNA(Gln) + 0.055 L-Glutamyl-tRNA(Glu) + 0.059 Glycyl-tRNA(Gly) + 2 GTP + 2.307 H2O + 0.018 L-Histidyl-tRNA(His) + 0.058 L-Isoleucyl-tRNA(Ile) + 0.088 L-Leucyl-tRNA(Leu) + 0.056 L-Lysine-tRNA (Lys) + 0.02 L-Methionyl-tRNA (Met) + 0.04 L-Phenylalanyl-tRNA(Phe) + 0.043 L-Prolyl-tRNA(Pro) + 0.059 L-Seryl-tRNA(Ser) + 0.066 L-Threonyl-tRNA(Thr) + 0.008 L-Tryptophanyl-tRNA(Trp) + 0.03 L-Tyrosyl-tRNA(Tyr) + 0.073 L-Valyl-tRNA(Val) → 0.001 Protein for biomass lactis specific v3 + 0.306 ADP + 2 GDP + 2.306 H+ + 2.306 Phosphate + 0.087 TRNA(Ala) + 0.042 TRNA(Arg) + 0.047 TRNA Asn C10H17O10PR2 + 0.047 TRNA(Asp) + 0.049 TRNA(Cys) + 0.055 TRNA(Gln) + 0.055 TRNA (Glu) + 0.059 TRNA(Gly) + 0.018 TRNA(His) + 0.058 TRNA(Ile) + 0.088 TRNA(Leu) + 0.056 TRNA(Lys) + 0.02 TRNA(Met) + 0.04 TRNA(Phe) + 0.043 TRNA(Pro) + 0.059 TRNA(Ser) + 0.066 TRNA(Thr) + 0.008 TRNA(Trp) + 0.03 TRNA(Tyr) + 0.073 TRNA(Val)  (cytosol)

42. 3R 3 Hydroxybutanoyl acyl carrier proteinNADP oxidoreductase
   Acetoacetyl acyl carrier protein + H+ + Nicotinamide adenine dinucleotide phosphate - reduced → 3R 3 Hydroxybutanoyl acyl carrier protein + Nicotinamide adenine dinucleotide phosphate  (cytosol)
   Genes: LRIRT_RS00835 or LRIRT_RS05250

43. 3R 3 Hydroxybutanoyl acyl carrier protein hydro lyase
   3R 3 Hydroxybutanoyl acyl carrier protein → But 2 enoyl acyl carrier protein + H2O  (cytosol)
   Genes: ((LRIRT_RS05275 or LLMG_RS08935_missing) or (lp_1677_missing or LRIRT_RS05275)) or (LRIRT_RS06745 or LRIRT_RS05275 or LRIRT_RS05235)

44. Malolactic enzyme
   H+ + L-Malate → CO2 + L-Lactate  (cytosol)
   Genes: LRIRT_RS07920

45. Butyryl acyl carrier proteinmalonyl acyl carrier proteinC acyltransferase decarboxylating
   Butyryl acyl carrier protein + H+ + Malonyl acyl carrier protein → 3 Oxohexanoyl acyl carrier protein + Acyl carrier protein + CO2  (cytosol)
   Genes: LRIRT_RS05245

46. 3R 3 Hydroxyhexanoyl acyl carrier proteinNADP oxidoreductase
   3 Oxohexanoyl acyl carrier protein + H+ + Nicotinamide adenine dinucleotide phosphate - reduced → 3 Hydroxyhexanoyl acp + Nicotinamide adenine dinucleotide phosphate  (cytosol)
   Genes: LRIRT_RS00835 or LRIRT_RS05250

47. 3R 3 Hydroxybutanoyl acyl carrier protein hydro lyase
   3 Hydroxyhexanoyl acp → Trans Hex 2 enoyl acp + H2O  (cytosol)
   Genes: ((LRIRT_RS05275 or LLMG_RS08935_missing) or (lp_1677_missing or LRIRT_RS05275)) or (LRIRT_RS06745 or LRIRT_RS05275 or LRIRT_RS05235)

48. Hexanoyl acyl carrier proteinmalonyl CoA C acyltransferase
   Trans Hex 2 enoyl acp + H+ + Nicotinamide adenine dinucleotide - reduced → Hexanoyl acyl carrier protein + Nicotinamide adenine dinucleotide  (cytosol)
   Genes: LRIRT_RS05215

49. Hexanoyl acyl carrier proteinmalonyl acyl carrier protein C acyltransferase
   H+ + Hexanoyl acyl carrier protein + Malonyl acyl carrier protein → 3 Oxooctanoyl acyl carrier protein + Acyl carrier protein + CO2  (cytosol)
   Genes: LRIRT_RS05245

50. 3R 3 Hydroxyoctanoyl acyl carrier proteinNADP oxidoreductase
   3 Oxooctanoyl acyl carrier protein + H+ + Nicotinamide adenine dinucleotide phosphate - reduced → 3 Hydroxyoctanoyl acyl carrier protein + Nicotinamide adenine dinucleotide phosphate  (cytosol)
   Genes: LRIRT_RS00835 or LRIRT_RS05250

51. 3R 3 Hydroxybutanoyl acyl carrier protein hydro lyase
   3 Hydroxyoctanoyl acyl carrier protein → Trans Oct 2 enoyl acp + H2O  (cytosol)
   Genes: ((LRIRT_RS05275 or LLMG_RS08935_missing) or (lp_1677_missing or LRIRT_RS05275)) or (LRIRT_RS06745 or LRIRT_RS05275 or LRIRT_RS05235)

52. Octanoyl acyl carrier proteinmalonyl CoA C acyltransferase
   Trans Oct 2 enoyl acp + H+ + Nicotinamide adenine dinucleotide - reduced → Nicotinamide adenine dinucleotide + Octanoyl acyl carrier protein  (cytosol)
   Genes: LRIRT_RS05215

53. Octanoyl acyl carrier proteinmalonyl acyl carrier protein C acyltransferase decarboxylating
   H+ + Malonyl acyl carrier protein + Octanoyl acyl carrier protein → 3 Oxodecanoyl acyl carrier protein + Acyl carrier protein + CO2  (cytosol)
   Genes: LRIRT_RS05245

54. 3R 3 Hydroxydecanoyl acyl carrier proteinNADP oxidoreductase
   3 Oxodecanoyl acyl carrier protein + H+ + Nicotinamide adenine dinucleotide phosphate - reduced → 3R 3 Hydroxydecanoyl acyl carrier protein + Nicotinamide adenine dinucleotide phosphate  (cytosol)
   Genes: LRIRT_RS00835 or LRIRT_RS05250

55. 3R 3 Hydroxybutanoyl acyl carrier protein hydro lyase
   3R 3 Hydroxydecanoyl acyl carrier protein → Trans Dec 2 enoyl acyl carrier protein + H2O  (cytosol)
   Genes: ((LRIRT_RS05275 or LLMG_RS08935_missing) or (lp_1677_missing or LRIRT_RS05275)) or (LRIRT_RS06745 or LRIRT_RS05275 or LRIRT_RS05235)

56. Decanoyl acyl carrier proteinmalonyl CoA C acyltransferase
   Trans Dec 2 enoyl acyl carrier protein + H+ + Nicotinamide adenine dinucleotide - reduced → Decanoyl acyl carrier protein + Nicotinamide adenine dinucleotide  (cytosol)
   Genes: LRIRT_RS05215

57. Decanoyl acyl carrier proteinmalonyl acyl carrier protein C acyltransferase
   Decanoyl acyl carrier protein + H+ + Malonyl acyl carrier protein → 3 Oxododecanoyl acyl carrier protein + Acyl carrier protein + CO2  (cytosol)
   Genes: LRIRT_RS05245

58. 3R 3 Hydroxydodecanoyl acyl carrier proteinNADP oxidoreductase
   3 Oxododecanoyl acyl carrier protein + H+ + Nicotinamide adenine dinucleotide phosphate - reduced → 3 Hydroxydodecanoyl acyl carrier protein + Nicotinamide adenine dinucleotide phosphate  (cytosol)
   Genes: LRIRT_RS00835 or LRIRT_RS05250

59. 3R 3 Hydroxybutanoyl acyl carrier protein hydro lyase
   3 Hydroxydodecanoyl acyl carrier protein → Trans Dodec 2 enoyl acyl carrier protein + H2O  (cytosol)
   Genes: ((LRIRT_RS05275 or LLMG_RS08935_missing) or (lp_1677_missing or LRIRT_RS05275)) or (LRIRT_RS06745 or LRIRT_RS05275 or LRIRT_RS05235)

60. Dodecanoyl acyl carrier protein malonyl CoA C acyltransferase
   Trans Dodec 2 enoyl acyl carrier protein + H+ + Nicotinamide adenine dinucleotide - reduced → Dodecanoyl acyl carrier protein + Nicotinamide adenine dinucleotide  (cytosol)
   Genes: LRIRT_RS05215

61. Dodecanoyl acyl carrier proteinmalonyl acyl carrier protein C acyltransferase
   Dodecanoyl acyl carrier protein + H+ + Malonyl acyl carrier protein → 3 Oxotetradecanoyl acyl carrier protein + Acyl carrier protein + CO2  (cytosol)
   Genes: LRIRT_RS05245

62. 3R 3 Hydroxytetradecanoyl acyl carrier proteinNADP oxidoreductase
   3 Oxotetradecanoyl acyl carrier protein + H+ + Nicotinamide adenine dinucleotide phosphate - reduced → 3R 3 Hydroxytetradecanoyl acyl carrier protein + Nicotinamide adenine dinucleotide phosphate  (cytosol)
   Genes: LRIRT_RS00835 or LRIRT_RS05250

63. 3R 3 Hydroxypalmitoyl acyl carrier protein hydro lyase
   3R 3 Hydroxytetradecanoyl acyl carrier protein → Trans Tetradec 2 enoyl acyl carrier protein + H2O  (cytosol)
   Genes: ((LRIRT_RS05275 or LLMG_RS08935_missing) or (lp_1677_missing or LRIRT_RS05275)) or (LRIRT_RS06745 or LRIRT_RS05275 or LRIRT_RS05235)

64. Fatty acid enoyl isomerase FabM reaction
   Trans Tetradec 2 enoyl acyl carrier protein ⇌ Cis Tetradec 2 enoyl acyl carrier protein  (cytosol)

65. Tetradecanoyl acyl carrier proteinmalonyl CoA C acyltransferase
   Trans Tetradec 2 enoyl acyl carrier protein + H+ + Nicotinamide adenine dinucleotide - reduced → Nicotinamide adenine dinucleotide + Tetradecanoyl acyl carrier protein  (cytosol)
   Genes: LRIRT_RS05215

66. Tetradecanoyl acyl carrier proteinmalonyl acyl carrier protein C acyltransferase
   H+ + Malonyl acyl carrier protein + Tetradecanoyl acyl carrier protein → 3 Oxohexadecanoyl acp + Acyl carrier protein + CO2  (cytosol)
   Genes: LRIRT_RS05245

67. 3R 3 Hydroxypalmitoyl acyl carrier proteinNADP oxidoreductase
   3 Oxohexadecanoyl acp + H+ + Nicotinamide adenine dinucleotide phosphate - reduced → 3R 3 Hydroxypalmitoyl acyl carrier protein + Nicotinamide adenine dinucleotide phosphate  (cytosol)
   Genes: LRIRT_RS00835 or LRIRT_RS05250

68. 3R 3 Hydroxypalmitoyl acyl carrier protein hydro lyase
   3R 3 Hydroxypalmitoyl acyl carrier protein → Trans Hexadec 2 enoyl acyl carrier protein + H2O  (cytosol)
   Genes: ((LLMG_RS08935_missing or LRIRT_RS05275) or (lp_1677_missing or LRIRT_RS05275)) or (LRIRT_RS06745 or LRIRT_RS05275 or LRIRT_RS05235)

69. Fatty acid enoyl isomerase FabM reaction
   Trans Hexadec 2 enoyl acyl carrier protein ⇌ Cis Hexadec 2 enoyl acyl carrier protein  (cytosol)

70. Hexadecanoyl acyl carrier proteinmalonyl CoA C acyltransferase
   Trans Hexadec 2 enoyl acyl carrier protein + H+ + Nicotinamide adenine dinucleotide - reduced → Hexadecanoyl acyl carrier protein + Nicotinamide adenine dinucleotide  (cytosol)
   Genes: LRIRT_RS05215

71. Hexadecanoyl acyl carrier proteinmalonyl acyl carrier protein C acyltransferase
   H+ + Hexadecanoyl acyl carrier protein + Malonyl acyl carrier protein → 3 Oxooctadecanoyl acp + Acyl carrier protein + CO2  (cytosol)
   Genes: LRIRT_RS05245

72. 3R 3 Hydroxyoctadecanoyl acyl carrier proteinNADP oxidoreductase
   3 Oxooctadecanoyl acp + H+ + Nicotinamide adenine dinucleotide phosphate - reduced → 3R 3 Hydroxyoctadecanoyl acyl carrier protein + Nicotinamide adenine dinucleotide phosphate  (cytosol)
   Genes: LRIRT_RS00835 or LRIRT_RS05250

73. 3R 3 Hydroxyoctadecanoyl acyl carrier protein hydro lyase
   3R 3 Hydroxyoctadecanoyl acyl carrier protein → Trans Octadec 2 enoyl acyl carrier protein + H2O  (cytosol)
   Genes: ((LLMG_RS08935_missing or LRIRT_RS05275) or (lp_1677_missing or LRIRT_RS05275)) or (LRIRT_RS06745 or LRIRT_RS05275 or LRIRT_RS05235)

74. Octadecanoyl acyl carrier proteinmalonyl CoA C acyltransferase
   Trans Octadec 2 enoyl acyl carrier protein + H+ + Nicotinamide adenine dinucleotide - reduced → Nicotinamide adenine dinucleotide + Octadecanoyl acyl carrier protein  (cytosol)
   Genes: LRIRT_RS05215

75. D-mannitol dehydrogenase
   D-Mannitol + Nicotinamide adenine dinucleotide ⇌ D-Fructose + H+ + Nicotinamide adenine dinucleotide - reduced  (cytosol)
   Genes: LRIRT_RS09555

76. NADH peroxidase, EC 1.11.1.1
   Hydrogen peroxide + H+ + Nicotinamide adenine dinucleotide - reduced → 2 H2O + Nicotinamide adenine dinucleotide  (cytosol)
   Genes: LRIRT_RS00345 or (b0606_missing and LRIRT_RS05805) Closed in the default model.

77. Quinone oxidoreductase
   H+ + Nicotinamide adenine dinucleotide phosphate - reduced + Ubiquinone-8 → Nicotinamide adenine dinucleotide phosphate + Ubiquinol-8  (cytosol)
   Genes: LRIRT_RS08595

78. NADH oxidase, EC 1.6.3.1, 1.6.3.3
   H+ + Nicotinamide adenine dinucleotide - reduced + O2 → Hydrogen peroxide + Nicotinamide adenine dinucleotide  (cytosol)
   Genes: ((LLMG_RS08890_missing or LRIRT_RS00345) or (lp_0760_missing or lp_0766_missing or lp_1925_missing or lp_1941_missing or LRIRT_RS00345 or lp_1350_missing)) or LRIRT_RS08355

79. NADH oxidase H2O forming
   2 H+ + 2 Nicotinamide adenine dinucleotide - reduced + O2 → 2 H2O + 2 Nicotinamide adenine dinucleotide  (cytosol)
   Genes: ((LRIRT_RS00345 or LLMG_RS08890_missing) or (lp_0760_missing or lp_0766_missing or lp_1925_missing or lp_1941_missing or LRIRT_RS00345 or lp_1350_missing)) or LRIRT_RS08355 Closed in the default model.

80. Phosphate propanoyltransferase
   3-Hydroxypropionyl-CoA + Phosphate → 3-Hydroxypropionyl phosphate + Coenzyme A  (cytosol)
   Genes: LRIRT_RS08945

81. Propionate kinase
   3-Hydroxypropionyl phosphate + ADP → 3-Hydroxypropanoate + ATP  (cytosol)
   Genes: LRIRT_RS08910

82. propanal dehydrogenase (CoA-propanoylating)
   Coenzyme A + Nicotinamide adenine dinucleotide + Propanal ⇌ H+ + Nicotinamide adenine dinucleotide - reduced + Propanoyl-CoA  (cytosol)
   Genes: LRIRT_RS08920

83. propionate kinase
   ADP + Propanoyl phosphate ⇌ ATP + Propionate (n-C3:0)  (cytosol)
   Genes: LRIRT_RS08910

84. Peptidoglycan glycosyltransferase
   Undecaprenyl-diphospho-N-acetylmuramoyl-(N-acetylglucosamine)-L-alanyl-D-glutamyl-L-lysyl-D-alanyl-D-alanine → Peptidoglycan + Undecaprenyl diphosphate  (cytosol)
   Genes: (LRIRT_RS06520 and LRIRT_RS04880 and LRIRT_RS03230) or (LRIRT_RS06520 and LRIRT_RS04880 and LRIRT_RS06230)

85. Prenyl transferase
   Farnesyl diphosphate + 4 Isopentenyl diphosphate → All-trans-Heptaprenyl diphosphate + 4 Diphosphate  (cytosol)
   Genes: LRIRT_RS05865

86. Pyrimidine nucleoside phosphorylase pyrimidine nucleoside
   Phosphate + Pyrimidine nucleoside ⇌ Pyrimidine + Alpha-D-Ribose 1-phosphate  (cytosol)
   Genes: LRIRT_RS00575

87. quinate dehydrogenase (pyrroloquinoline-quinone)
   PQQ (Pyrroloquinoline-quinone) oxidized form + Quinate → 3-Dehydroquinate + H+ + PQQ (pyrroloquinoline-quinone) reduced form  (cytosol)
   Genes: LRIRT_RS00845

88. RNA synthesis lactis specific
   0.66 ATP + 0.2 CTP + 0.32 GTP + 0.4 H2O + 0.22 UTP → 0.01 RNA biosynthesis lactis + 0.4 ADP + 0.4 H+ + 0.4 Phosphate + Diphosphate  (cytosol)

89. sirohydrochlorin cobaltochelatase
   Co2+ + Dihydrosirohydrochlorin → cobalt-precorrin2 + 3 H+  (cytosol)
   Genes: LRIRT_RS08800

90. Precorrin-2 C20-methyltransferase
   S-Adenosyl-L-methionine + cobalt-precorrin2 → S-Adenosyl-L-homocysteine + Cobalt-precorrin 3 + H+  (cytosol)
   Genes: LRIRT_RS08795

91. Precorrin-3B C17-methyltransferase (EC 2.1.1.131)
   S-Adenosyl-L-methionine + Cobalt-precorrin 3 → S-Adenosyl-L-homocysteine + Cobalt-precorrin 4  (cytosol)
   Genes: LRIRT_RS08815

92. Precorrin-4 C11-methyltransferase (EC 2.1.1.133)
   S-Adenosyl-L-methionine + Cobalt-precorrin 4 → S-Adenosyl-L-homocysteine + Cobalt-precorrin 5 + H+  (cytosol)
   Genes: LRIRT_RS08825

93. Precorrin-6A synthase (deacetylating)
   S-Adenosyl-L-methionine + Cobalt-precorrin 5 + H2O → Acetaldehyde + S-Adenosyl-L-homocysteine + Cobalt-precorrin 6 + H+  (cytosol)
   Genes: LRIRT_RS08820 or LRIRT_RS08840

94. Precorrin-6X reductase (EC 1.3.1.54)
   Cobalt-precorrin 6 + H+ + Nicotinamide adenine dinucleotide phosphate - reduced → Cobalt-dihydro-precorrin 6 + Nicotinamide adenine dinucleotide phosphate  (cytosol)
   Genes: LRIRT_RS08810

95. Precorrin-6Y C5,15-methyltransferase [decarboxylating] E.C. 2.1.1.132
   2 S-Adenosyl-L-methionine + Cobalt-dihydro-precorrin 6 → 2 S-Adenosyl-L-homocysteine + CO2 + Cobalt-precorrin 8 + H+  (cytosol)
   Genes: LRIRT_RS08835 or LRIRT_RS08830

96. Precorrin-8X methylmutase (EC 5.4.1.2)
   Cobalt-precorrin 8 → Cobyrinate  (cytosol)
   Genes: LRIRT_RS08845

97. Cobyrinic acid a,c-diamide synthase (EC 6.3.1.-)
   2 ATP + Cobyrinate + 2 L-Glutamine + 2 H2O → 2 ADP + Cob(II)yrinate a,c diamide + 2 L-Glutamate + 2 H+ + 2 Phosphate  (cytosol)
   Genes: LRIRT_RS08855

98. thiazole phosphate synthesis
   MPT synthase sulfurylated small subunit MoaD SH [default] + 1-deoxy-D-xylulose 5-phosphate [cytosol] + Glycine [cytosol] + Nicotinamide adenine dinucleotide phosphate [cytosol] → 4-Methyl-5-(2-phosphoethyl)-thiazole [cytosol] + MPT synthase small subunit MoaD [default] + CO2 [cytosol] + 2 H2O [cytosol] + 2 H+ [cytosol] + Nicotinamide adenine dinucleotide phosphate - reduced [cytosol]
   Genes: LRIRT_RS07875

99. Thymidine kinase GTPThymidine
   GTP + Thymidine → DTMP + GDP + H+  (cytosol)
   Genes: LRIRT_RS02405

100. Aromatic amino acid aminotransferase tyrosine
   4-Methyl-2-oxopentanoate + L-Tyrosine ⇌ 3-(4-Hydroxyphenyl)pyruvate + L-Leucine  (cytosol)
   Genes: LRIRT_RS04030

101. Aromatic amino acid aminotransferase tyrosine
   (S)-3-Methyl-2-oxopentanoate + L-Tyrosine ⇌ 3-(4-Hydroxyphenyl)pyruvate + L-Isoleucine  (cytosol)
   Genes: LRIRT_RS04030 or LRIRT_RS00225

102. Aromatic amino acid aminotransferase tyrosine
   Phenylpyruvate + L-Tyrosine ⇌ 3-(4-Hydroxyphenyl)pyruvate + L-Phenylalanine  (cytosol)
   Genes: LRIRT_RS04030

103. Aromatic amino acid aminotransferase tyrosine
   Indolepyruvate + L-Tyrosine ⇌ 3-(4-Hydroxyphenyl)pyruvate + L-Tryptophan  (cytosol)
   Genes: LRIRT_RS04030 or LRIRT_RS00225

104. Aromatic amino acid aminotransferase phenylalanine
   Indolepyruvate + L-Phenylalanine ⇌ Phenylpyruvate + L-Tryptophan  (cytosol)
   Genes: LRIRT_RS04030

105. Aromatic amino acid aminotransferase phenylalanine
   4-Methyl-2-oxopentanoate + L-Phenylalanine ⇌ L-Leucine + Phenylpyruvate  (cytosol)
   Genes: LRIRT_RS04030

106. Aromatic amino acid aminotransferase tryptophan
   4-Methyl-2-oxopentanoate + L-Tryptophan ⇌ Indolepyruvate + L-Leucine  (cytosol)
   Genes: LRIRT_RS04030

107. Aromatic amino acid aminotransferase tryptophan
   (S)-3-Methyl-2-oxopentanoate + L-Tryptophan ⇌ L-Isoleucine + Indolepyruvate  (cytosol)
   Genes: LRIRT_RS04030 or LRIRT_RS06175

108. Aromatic amino acid aminotransferase phenylalanine
   (S)-3-Methyl-2-oxopentanoate + L-Phenylalanine ⇌ L-Isoleucine + Phenylpyruvate  (cytosol)
   Genes: LRIRT_RS04030 or LRIRT_RS03380

Genes: LRIRT_RS07710, LRIRT_RS08145, LLMG_RS08960_missing, LRIRT_RS01300, LRIRT_RS05970, lp_1672_missing, LRIRT_RS05260, LRIRT_RS06285, LRIRT_RS08850, LRIRT_RS08730, LRIRT_RS08735, LRIRT_RS03365, LRIRT_RS03700, LRIRT_RS08915, LRIRT_RS02370, LRIRT_RS08855, LRIRT_RS00650, lp_1696_missing, LRIRT_RS09205, LRIRT_RS00250, LRIRT_RS08795, LRIRT_RS08815, LRIRT_RS08825, LRIRT_RS08835, LRIRT_RS08830, LRIRT_RS08810, LRIRT_RS08845, LRIRT_RS08820, LRIRT_RS08840, lp_1177_missing, lp_1178_missing, LRIRT_RS07085, LRIRT_RS07115, lp_1181_missing, lp_1182_missing, lp_1183_missing, lp_1184_missing, lp_1185_missing, lp_1197_missing, lp_1198_missing, LRIRT_RS05615, lp_1201_missing, lp_1202_missing, lp_1203_missing, lp_1204_missing, lp_1205_missing, lp_1206_missing, lp_1215_missing, lp_1216_missing, lp_1220_missing, lp_1221_missing, lp_1222_missing, lp_1224_missing, lp_1225_missing, lp_1226_missing, lp_1227_missing, lp_2099_missing, lp_2100_missing, lp_2101_missing, lp_2102_missing, lp_2103_missing, lp_2104_missing, lp_2106_missing, lp_2107_missing, lp_2108_missing, LRIRT_RS01540, LLMG_RS12135_missing, LRIRT_RS06865, LRIRT_RS03995, LLMG_RS06170_missing, LRIRT_RS01290, LRIRT_RS01285, LRIRT_RS01275, lp_2017_missing, lp_1406_missing, LRIRT_RS03755, LRIRT_RS03515, LRIRT_RS05215, LRIRT_RS05860, LRIRT_RS06730, LRIRT_RS06725, LRIRT_RS07910, LRIRT_RS09125, lp_1731_missing, LRIRT_RS07955, lp_0826_missing, LRIRT_RS07435, LRIRT_RS07430, LRIRT_RS07440, LLMG_RS00930_missing, LRIRT_RS06180, LRIRT_RS05275, LLMG_RS08935_missing, lp_1677_missing, LRIRT_RS06745, LRIRT_RS05235, LRIRT_RS00835, LRIRT_RS05250, LRIRT_RS07920, LRIRT_RS05245, LRIRT_RS09555, LRIRT_RS00345, b0606_missing, LRIRT_RS05805, LRIRT_RS08595, LLMG_RS08890_missing, lp_0760_missing, lp_0766_missing, lp_1925_missing, lp_1941_missing, lp_1350_missing, LRIRT_RS08355, LRIRT_RS08945, LRIRT_RS08920, LRIRT_RS08910, LRIRT_RS06520, LRIRT_RS04880, LRIRT_RS03230, LRIRT_RS06230, LRIRT_RS00890, LRIRT_RS02750, LRIRT_RS05865, LRIRT_RS00575, LRIRT_RS00845, LRIRT_RS08800, LRIRT_RS07875, LRIRT_RS02405, LRIRT_RS03245, LRIRT_RS04030, LRIRT_RS03380, LRIRT_RS06175, LRIRT_RS00225